Ubiquinone and other terpenoid-quinone biosynthesis in Neisseria zoodegmatis
Subsystem of 326523.5 (emmamglass/ProbioticsAndWomensHealth), a genome-scale metabolic model of Neisseria zoodegmatis. It holds 22 reactions and 21 genes.
The model file names no subsystems; reactions are grouped by the subsystem or pathway that their identifiers have in BiGG, VMH, KEGG or MetaCyc, so a group may be only a fragment of its pathway.
The model names genes by KEGG entries, such as nzo:SAMEA4504057_1471. These are probably homologs, not this organism's own genes.

- L-Tyrosine + 2-Oxoglutarate <-> p-hydroxyphenylpyruvate + L-Glutamate in the cytosol. Tyrosine Transaminase (EC 2.6.1.1, 2.6.1.5, 2.6.1.57), encoded by nzo:SAMEA4504057_1471 or nzo:SAMEA4504057_1352 or nzo:SAMEA4504057_1646.
- Chorismate -> Pyruvate + 4-Hydroxybenzoate in the cytosol. chorismate pyruvate-lyase (4-hydroxybenzoate-forming) (EC 4.1.3.40), encoded by nzo:SAMEA4504057_0903.
- 4-Hydroxybenzoate + Farnesylfarnesylgeraniol -> 3-Octaprenyl-4-hydroxybenzoate + PPi + H+ in the cytosol. All-Trans-Octaprenyl-Diphosphate:4-Hydroxybenzoate 3-Octaprenyltransferase (EC 2.5.1.-, 2.5.1.39), encoded by nzo:SAMEA4504057_0902.
- Polyprenyl diphosphate + 4-Hydroxybenzoate <-> PPi + H+ + 4-Hydroxy-3-polyprenylbenzoate in the cytosol. Polyisopentenylpyrolinate:4-hydroxybenzoate nonaprenyltransferase (EC 2.5.1.-, 2.5.1.39), encoded by nzo:SAMEA4504057_0902.
- CO2 + 2-Polyprenylphenol <-> 4-Hydroxy-3-polyprenylbenzoate + H+ in the cytosol. 4-hydroxy-3-polyprenylbenzoate carboxy-lyase (EC 4.1.1.-), encoded by nzo:SAMEA4504057_0814 or nzo:SAMEA4504057_1866.
- 1-4-Dihydroxy-2-naphthoate + Phytyl diphosphate -> Demethylphylloquinone + CO2 + PPi + 2 H+ in the cytosol. rxn04673 (EC 2.5.1.-), encoded by nzo:SAMEA4504057_0560.
- S-Adenosyl-L-methionine + Demethylphylloquinone -> Vitamin K1 + S-Adenosyl-homocysteine + H+ in the cytosol. rxn04674 (EC 2.1.1.163), encoded by cmai:BFX80_01800 or nzo:SAMEA4504057_1359 or hae:halTADL_1937.
- 2-Polyprenyl-6-methoxy-1,4-benzoquinone + S-Adenosyl-L-methionine <-> 2-Polyprenyl-3-methyl-6-methoxy-1,4-benzoquinone + S-Adenosyl-homocysteine + H+ in the cytosol. R08774 (EC 2.1.1.201), encoded by cmai:BFX80_01800 or nzo:SAMEA4504057_1359 or hae:halTADL_1937.
- S-Adenosyl-L-methionine + 2dmmq7 <-> mql7 + S-Adenosyl-homocysteine + H+ in the cytosol. S-Adenosyl-L-Methione:Demethylmenaquinone Methyltransferase (EC 2.1.1.163), encoded by cmai:BFX80_01800 or nzo:SAMEA4504057_1359 or hae:halTADL_1937.
- Demethylmenaquinol + S-Adenosyl-L-methionine <-> Menaquinol + S-Adenosyl-homocysteine + H+ in the cytosol. S-adenosyl-L-methione:demethylmenaquinol methyltransferase (EC 2.1.1.163), encoded by cmai:BFX80_01800 or nzo:SAMEA4504057_1359 or hae:halTADL_1937.
- 2-Octaprenyl-3-methyl-5-hydroxy-6-methoxy-1,4-benzoquinone + S-Adenosyl-L-methionine <-> Ubiquinone-8 + S-Adenosyl-homocysteine + 3 H+ in the cytosol. R05614 (EC 2.1.1.64), encoded by nzo:SAMEA4504057_2127.
- S-Adenosyl-L-methionine + 2-Octaprenyl-6-hydroxyphenol <-> 2-Octaprenyl-6-methoxyphenol + S-Adenosyl-homocysteine + H+ in the cytosol. S-Adenosyl-L-Methionine:3-(All-Trans-Octaprenyl)Benzene-1,2-Diol 2-O-Methyltransferase (EC 2.1.1.222), encoded by nzo:SAMEA4504057_2127.
- S-Adenosyl-L-methionine + 3-Polyprenylcatechol <-> 2-Polyprenyl-6-methoxyphenol + S-Adenosyl-homocysteine + H+ in the cytosol. S-Adenosyl-L-Methionine:3-Polyprenylcatechol 1-O-Methyltransferase; (EC 2.1.1.-, 2.1.1.222), encoded by nzo:SAMEA4504057_2127.
- 2-Polyprenyl-3-methyl-5-hydroxy-6-methoxy-1,4-benzoquinone + S-Adenosyl-L-methionine <-> S-Adenosyl-homocysteine + Q in the cytosol. R08781 (EC 2.1.1.114, 2.1.1.64), encoded by nzo:SAMEA4504057_2127.
- NADH + H+ + mql7 <-> NAD + Menaquinol in the cytosol. Nadh:Menaquinone Oxidoreductase (EC 1.6.5.2), encoded by nzo:SAMEA4504057_0589 or dat:HRM2_16600 or esj:SJ05684_b55300.
- 4-Hydroxybenzoyl-CoA + H2O -> CoA + H+ + 4-Hydroxybenzoate in the cytosol. 4-Hydroxybenzoyl-CoA hydrolase (EC 3.1.2.23), encoded by plul:FOB45_11050.
- 2-Octaprenyl-6-methoxy-1,4-benzoquinone + S-Adenosyl-L-methionine -> 2-Octaprenyl-3-methyl-6-methoxy-1,4-benzoquinone + S-Adenosyl-homocysteine + H+ in the cytosol. rxn03397_c (EC 2.1.1.201), encoded by cmai:BFX80_01800 or nzo:SAMEA4504057_1359 or hae:halTADL_1937.
- 2-Octaprenylphenol + NADPH + O2 + H+ -> 2-Octaprenyl-6-hydroxyphenol + H2O + NADP in the cytosol. rxn03394 (EC 1.14.13.-), encoded by nzo:SAMEA4504057_1902 or nzo:SAMEA4504057_2269.
- 2-Polyprenylphenol + NADPH + O2 + H+ <-> 3-Polyprenylcatechol + H2O + NADP in the cytosol. 2-polyprenylphenol,NADPH:oxygen oxidoreductase (6-hydroxylating), encoded by nzo:SAMEA4504057_1902 or nzo:SAMEA4504057_2269.
- 2-Methyl-6-phytylquinol + S-Adenosyl-L-methionine -> 2,3-Dimethyl-5-phytylquinol + S-Adenosyl-homocysteine + H+ in the cytosol. R07501 (EC 2.1.1.-, 2.1.1.295), encoded by ths:TES1_1284.
- Chorismate <-> Isochorismate in the cytosol. Menf (EC 5.4.4.2, 5.4.99.6), encoded by obt:OPIT5_19020.
- Dehypoxanthine futalosine -> Cyclic de-hypoxanthine futalosine + 2 H+ in the cytosol. R08588 (EC 1.21.-.-), encoded by tts:Ththe16_1102.